One subsystem of 88431.0 (lanl/friendlyNets), a genome-scale metabolic model of Dorea longicatena: 3 reactions and 3 genes.
The model file names no subsystems; reactions are grouped by the subsystem or pathway that their identifiers have in BiGG, VMH, KEGG or MetaCyc, so a group may be only a fragment of its pathway.

1. L-aspartate 1-carboxy-lyase (beta-alanine-forming), EC 4.1.1.11, 4.1.1.15
   L-Aspartate + H+ => beta-Alanine + CO2  (cytosol)
   Genes: WP_022415072.1

2. 3-aminopropanal:NAD+ oxidoreductase, EC 1.2.1.-, 1.2.1.19, 1.2.1.3
   NADH + 2 H+ + beta-Alanine <=> 3-Aminopropanal + H2O + NAD  (cytosol)
   Genes: WP_253583575.1

3. (R)-Pantoate:beta-alanine ligase (AMP-forming), EC 6.3.2.1
   ATP + beta-Alanine + Pantoate => PPi + AMP + 2 H+ + PAN  (cytosol)
   Genes: WP_117598493.1

Genes: WP_022415072.1, WP_253583575.1, WP_117598493.1

Subsystem: beta-Alanine metabolism